Nucleotide interconversion in Enterococcus faecalis Ned10
Subsystem of AGORA2 Enterococcus faecalis Ned10, a genome-scale metabolic model of Enterococcus faecalis Ned10, version 2.01. It holds 67 reactions and 34 genes.

1. 2,3-Cyclic UMP 3-nucleotidohydrolase (23PDE2), EC 3.1.4.16
   2,3-cyclic UMP(1-) + H2O -> 3-UMP(2-) + H+  (cytosol)
   Genes: UM7_RS04240 or UM7_RS17255

2. 2,3-Cyclic CMP 3-nucleotidohydrolase (23PDE4), EC 3.1.4.16
   2,3-Cyclic CMP + H2O -> 3-cmp + H+  (cytosol)
   Genes: UM7_RS17255 or UM7_RS04240

3. 2,3-Cyclic AMP 3-nucleotidohydrolase (23PDE7), EC 3.1.4.16
   2,3-Cyclic AMP + H2O -> 3-AMP(2-) + H+  (cytosol)
   Genes: UM7_RS17255 or UM7_RS04240

4. 2,3-Cyclic GMP 3-nucleotidohydrolase (23PDE9), EC 3.1.4.16
   2,3-Cyclic GMP + H2O -> 3-GMP + H+  (cytosol)
   Genes: UM7_RS17255 or UM7_RS04240

5. Adenylate Kinase (ADK1), EC 2.7.4.3
   AMP + ATP <-> 2 ADP  (cytosol)
   Genes: 1158657.3.245_17.peg

6. adenylate kinase (Inorganic triphosphate) (ADK2), EC 2.7.4.3
   AMP + triphosphate(5-) <-> ADP + Diphosphate  (cytosol)
   Genes: UM7_RS04890

7. Adentylate Kinase (GTP) (ADK3), EC 2.7.4.10, 2.7.4.4
   AMP + GTP <-> ADP + GDP  (cytosol)
   Genes: 1158657.3.245_17.peg

8. Adenylate Cyclase (ADNCYC), EC 4.6.1.1
   ATP -> 3,5-cyclic AMP(1-) + Diphosphate  (cytosol)
   Genes: UM7_RS15845 or UM7_RS15845

9. ADPribose Diphosphatase (ADPRDP), EC 3.6.1.13
   ADPribose + H2O -> AMP + 2 H+ + alpha-D-Ribose 5-phosphate  (cytosol)
   Genes: UM7_RS16250

10. 3, 5-Bisphosphate Nucleotidase (BPNT), EC 3.1.3.7, 3.1.3.97
   H2O + adenosine 3,5-bismonophosphate(4-) -> AMP + phosphate  (cytosol)

11. ATPcytidine 5-Phosphotransferase (CYTDK1), EC 2.7.1.213, 2.7.1.48
   ATP + Cytidine -> ADP + CMP + H+  (cytosol)
   Genes: UM7_RS07950

12. cytidine kinase (GTP) (CYTDK2), EC 2.7.1.213, 2.7.1.48
   Cytidine + GTP -> CMP + GDP + H+  (cytosol)
   Genes: UM7_RS07950

13. Cytidylate Kinase (CMP) (CYTK1), EC 2.7.4.14, 2.7.4.25
   ATP + CMP <-> ADP + CDP  (cytosol)
   Genes: UM7_RS11345

14. adenylate kinase (CTP) (ADK5)
   AMP + CTP <-> ADP + CDP  (cytosol)
   Genes: 1158657.3.245_17.peg

15. Nucleoside-Diphosphate Kinase (ATP:CDP) (NDPK3), EC 2.7.4.6
   ATP + CDP <-> ADP + CTP  (cytosol)
   Genes: UM7_RS08945

16. ribonucleoside-triphosphate reductase (CTP) (RNTR3), EC 1.17.4.2
   CTP + Reduced thioredoxin -> dCTP + H2O + Oxidized thioredoxin  (cytosol)
   Genes: UM7_RS16510

17. adenylate kinase (dCTP) (ADK8)
   AMP + dCTP <-> ADP + dCDP  (cytosol)
   Genes: 1158657.3.245_17.peg

18. Cytidylate Kinase (dCMP) (CYTK2), EC 2.7.4.13, 2.7.4.14, 2.7.4.25
   ATP + dCMP <-> ADP + dCDP  (cytosol)
   Genes: UM7_RS11345

19. Nucleoside-Diphosphate Kinase (ATP:dCDP) (NDPK7), EC 2.7.4.6
   ATP + dCDP <-> ADP + dCTP  (cytosol)
   Genes: UM7_RS08945

20. Ribonucleoside-Diphosphate Reductase (CDP) (RNDR3), EC 1.17.4.1
   CDP + Reduced thioredoxin -> dCDP + H2O + Oxidized thioredoxin  (cytosol)
   Genes: (UM7_RS11045 or UM7_RS06505) and UM7_RS06500 and UM7_RS06495

21. Deoxyuridine Kinase (ATP:Deoxyuridine) (DURIK1), EC 2.7.1.145, 2.7.1.21
   ATP + Deoxyuridine -> ADP + dUMP + H+  (cytosol)
   Genes: UM7_RS15290

22. Thymidylate Synthase (TMDS), EC 2.1.1.45
   dUMP + 5,10-Methylenetetrahydrofolate -> 7,8-Dihydrofolate + dTMP  (cytosol)
   Genes: 1158657.3.1463_20.peg

23. DTMP Kinase (DTMPK), EC 2.7.4.12, 2.7.4.13, 2.7.4.9
   ATP + dTMP -> ADP + dTDP  (cytosol)
   Genes: UM7_RS16560

24. adenylate kinase (dTTP) (ADK10)
   AMP + dTTP <-> ADP + dTDP  (cytosol)
   Genes: 1158657.3.245_17.peg

25. Nucleoside-Diphosphate Kinase (ATP:dTDP) (NDPK4), EC 2.7.4.6
   ATP + dTDP <-> ADP + dTTP  (cytosol)
   Genes: UM7_RS08945

26. Deoxyuridine Phosphorylase (DURIPP), EC 2.4.2.1, 2.4.2.2, 2.4.2.3, 2.4.2.4
   Deoxyuridine + phosphate <-> 2-Deoxy-D-ribose 1-phosphate + uracil  (cytosol)
   Genes: (UM7_RS04700 or UM7_RS04705) or UM7_RS04650

27. Nucleoside-Diphosphate Kinase (ATP:GDP) (NDPK1), EC 2.7.4.6
   ATP + GDP <-> ADP + GTP  (cytosol)
   Genes: UM7_RS08945

28. Nucleoside-Diphosphate Kinase (ATP:UDP) (NDPK2), EC 2.7.4.6
   ATP + UDP <-> ADP + UTP  (cytosol)
   Genes: 1158657.3.978_16.peg

29. CTP Synthase (NH3) (CTPS1), EC 6.3.4.2
   ATP + Ammonium + UTP -> ADP + CTP + 2 H+ + phosphate  (cytosol)
   Genes: UM7_RS09600

30. UTPcytidine 5-phosphotransferase (CYTDK4), EC 2.7.1.48
   Cytidine + UTP -> CMP + H+ + UDP  (cytosol)
   Genes: UM7_RS07950

31. ribonucleoside-triphosphate reductase (UTP) (RNTR4), EC 1.17.4.2
   Reduced thioredoxin + UTP -> dUTP + H2O + Oxidized thioredoxin  (cytosol)
   Genes: UM7_RS16510

32. adenylate kinase (dUTP) (ADK11)
   AMP + dUTP <-> ADP + dUDP  (cytosol)
   Genes: 1158657.3.245_17.peg

33. Nucleoside-Diphosphate Kinase (ATP:dUDP) (NDPK6), EC 2.7.4.6
   ATP + dUDP <-> ADP + dUTP  (cytosol)
   Genes: UM7_RS08945

34. Uridine triphosphate:AMP phosphotransferase (UTPATPT), EC 2.7.4.10
   AMP + UTP <-> ADP + UDP  (cytosol)
   Genes: 1158657.3.245_17.peg

35. 5-Nucleotidase (AMP) (NTD7), EC 3.1.3.5
   AMP + H2O -> Adenosine + phosphate  (cytosol)
   Genes: UM7_RS04240

36. Purine-Nucleoside Phosphorylase (Adenosine) (PUNP1), EC 2.4.2.1
   Adenosine + phosphate <-> Adenine + alpha-D-Ribose 1-phosphate  (cytosol)
   Genes: UM7_RS04700 or UM7_RS04705

37. adenine deaminase (ADD), EC 3.5.4.2
   Adenine + H2O + H+ -> Hypoxanthine + Ammonium  (cytosol)
   Genes: UM7_RS10120

38. hypoxanthine dehydrogenase (HXAND), EC 1.17.1.4
   H2O + Hypoxanthine + NAD+ -> H+ + NADH + Xanthine  (cytosol)
   Genes: UM7_RS15365 or UM7_RS15365

39. Purine-Nucleoside Phosphorylase (Xanthosine) (PUNP7), EC 2.4.2.-, 2.4.2.1
   phosphate + xanthosine <-> alpha-D-Ribose 1-phosphate + Xanthine  (cytosol)
   Genes: UM7_RS04700 or UM7_RS04705

40. Ribonucleoside-Diphosphate Reductase (ADP) (RNDR1), EC 1.17.4.1
   ADP + Reduced thioredoxin -> dADP + H2O + Oxidized thioredoxin  (cytosol)
   Genes: UM7_RS06495 and (UM7_RS06505 or UM7_RS11045) and UM7_RS06500

41. adenylate kinase (dATP) (ADK7)
   AMP + dATP <-> ADP + dADP  (cytosol)
   Genes: 1158657.3.245_17.peg

42. guanylate kinase (GMPdATP) (GK2), EC 2.7.4.8
   dATP + GMP <-> dADP + GDP  (cytosol)
   Genes: UM7_RS15485 or UM7_RS18510

43. Nucleoside-Diphosphate Kinase (ATP:dADP) (NDPK8), EC 2.7.4.6
   ATP + dADP <-> ADP + dATP  (cytosol)
   Genes: UM7_RS08945

44. ATP:AMP Phosphotransferase Ec:2.7.4.11 (r0345)
   ATP + dAMP(2-) <-> ADP + dADP  (cytosol)
   Genes: UM7_RS04890

45. Ribonucleoside-Diphosphate Reductase (GDP) (RNDR2), EC 1.17.4.1
   GDP + Reduced thioredoxin -> dGDP + H2O + Oxidized thioredoxin  (cytosol)
   Genes: UM7_RS06495 and (UM7_RS06505 or UM7_RS11045) and UM7_RS06500

46. adenylate kinase (dGTP) (ADK9)
   AMP + dGTP <-> ADP + dGDP  (cytosol)
   Genes: 1158657.3.245_17.peg

47. Deoxyguanylate Kinase (dGMP:ATP) (DGK1), EC 2.7.4.12, 2.7.4.13, 2.7.4.8
   ATP + dGMP <-> ADP + dGDP  (cytosol)
   Genes: UM7_RS18510 or UM7_RS15485

48. Nucleoside-Diphosphate Kinase (ATP:dGDP) (NDPK5), EC 2.7.4.6
   ATP + dGDP <-> ADP + dGTP  (cytosol)
   Genes: UM7_RS08945

49. Ribonucleoside-Diphosphate Reductase (UDP) (RNDR4), EC 1.17.4.1
   Reduced thioredoxin + UDP -> dUDP + H2O + Oxidized thioredoxin  (cytosol)
   Genes: UM7_RS06495 and (UM7_RS11045 or UM7_RS06505) and UM7_RS06500

50. ribonucleoside-triphosphate reductase (ATP) (RNTR1), EC 1.17.4.2
   ATP + Reduced thioredoxin -> dATP + H2O + Oxidized thioredoxin  (cytosol)
   Genes: UM7_RS16510

51. ribonucleoside-triphosphate reductase (GTP) (RNTR2), EC 1.17.4.2
   GTP + Reduced thioredoxin -> dGTP + H2O + Oxidized thioredoxin  (cytosol)
   Genes: UM7_RS16510

52. Thymidine Kinase (ATP:Thymidine) (TMDK1), EC 2.7.1.145, 2.7.1.21
   ATP + Thymidine -> ADP + dTMP + H+  (cytosol)
   Genes: UM7_RS15290

53. uridylate kinase (UMP) (URIDK1), EC 2.7.4.22
   ATP + UMP -> ADP + UDP  (cytosol)
   Genes: 1158657.3.2102_15.peg

54. Adenylosuccinate Synthase (ADSS), EC 6.3.4.4
   L-aspartate + GTP + IMP -> N6-(1,2-Dicarboxyethyl)-AMP + GDP + 2 H+ + phosphate  (cytosol)
   Genes: 1158657.3.66.peg

55. ITPcytidine 5-phosphotransferase (CYTDK3), EC 2.7.4.14
   Cytidine + ITP(3-) -> CMP + H+ + IDP(3-)  (cytosol)
   Genes: UM7_RS11345

56. Nucleoside-Diphosphate Kinase (ATP:IDP) (NDPK9), EC 2.7.4.6
   ATP + IDP(3-) <-> ADP + ITP(3-)  (cytosol)
   Genes: UM7_RS08945

57. Deoxyadenosine Deaminase (DADA), EC 3.5.4.4
   2-deoxyadenosine + H2O + H+ -> Deoxyinosine + Ammonium  (cytosol)
   Genes: UM7_RS04640

58. Deoxyadenosine Kinase (DADNK), EC 2.7.1.145, 2.7.1.74, 2.7.1.76
   ATP + 2-deoxyadenosine -> ADP + dAMP(2-) + H+  (cytosol)
   Genes: UM7_RS07565 and UM7_RS07565

59. 5-Nucleotidase (dAMP) (NTD6), EC 3.1.3.5, 3.1.3.89
   dAMP(2-) + H2O -> 2-deoxyadenosine + phosphate  (cytosol)
   Genes: UM7_RS04240

60. Guanylate Kinase (GMP:ATP) (GK1), EC 2.7.4.8
   ATP + GMP <-> ADP + GDP  (cytosol)
   Genes: UM7_RS15485 or UM7_RS18510

61. GMP Reductase (GMPR), EC 1.7.1.7
   GMP + 2 H+ + NADPH -> IMP + NADP+ + Ammonium  (cytosol)
   Genes: 1158657.3.2131.peg

62. IMP Dehydrogenase (IMPD), EC 1.1.1.205
   H2O + IMP + NAD+ -> H+ + NADH + Xanthosine 5-phosphate  (cytosol)
   Genes: 1158657.3.1790_19.peg or 1158657.3.189_19.peg

63. GMP Synthase (GMPS2), EC 6.3.5.2
   ATP + L-glutamine + H2O + Xanthosine 5-phosphate -> AMP + L-glutamate + GMP + 2 H+ + Diphosphate  (cytosol)
   Genes: 1158657.3.4_17.peg

64. 5-Nucleotidase (GMP) (NTD9), EC 3.1.3.5
   GMP + H2O -> Guanosine + phosphate  (cytosol)
   Genes: UM7_RS04240

65. 5-Nucleotidase (XMP) (NTD10), EC 3.1.3.5
   H2O + Xanthosine 5-phosphate -> phosphate + xanthosine  (cytosol)
   Genes: UM7_RS04240

66. 5-Nucleotidase (dGMP) (NTD8), EC 3.1.3.5, 3.1.3.89
   dGMP + H2O -> Deoxyguanosine + phosphate  (cytosol)
   Genes: UM7_RS04240

67. ATP:Deoxyguanosine 5-Phosphotransferase (r0456), EC 2.7.1.113
   ATP + Deoxyguanosine -> ADP + dGMP + H+  (cytosol)
   Genes: UM7_RS07565 and UM7_RS07565

Genes: UM7_RS04240, UM7_RS17255, UM7_RS10120, 1158657.3.245_17.peg, UM7_RS04890, UM7_RS15845, UM7_RS16250, 1158657.3.66.peg, UM7_RS09600, UM7_RS07950, UM7_RS11345, UM7_RS04640, UM7_RS07565, UM7_RS18510, UM7_RS15485, UM7_RS16560, UM7_RS15290, UM7_RS04700, UM7_RS04705, UM7_RS04650, 1158657.3.2131.peg, 1158657.3.4_17.peg, UM7_RS15365, 1158657.3.1790_19.peg, 1158657.3.189_19.peg, UM7_RS08945, 1158657.3.978_16.peg, UM7_RS06495, UM7_RS06505, UM7_RS11045, UM7_RS06500, UM7_RS16510, 1158657.3.1463_20.peg, 1158657.3.2102_15.peg